# 2-Oxocarboxylic acid metabolism - Octadecabacter sp. SW4
KEGG pathway oct01210
Organism: Octadecabacter sp. SW4 (Prokaryotes > Bacteria > Alphaproteobacteria > Octadecabacter)
Projected from a reference pathway through KEGG orthologs, so not all of it need apply to this organism.
Class: Pathway map

## Valine/isoleucine biosynthesis, pyruvate => valine / 2-oxobutanoate => isoleucine (module M00019, complete in this genome)
Step 1: Pyruvate => (S)-2-Acetolactate. (S)-2-Acetolactate + CO2 <=> 2 Pyruvate (R00226, EC 2.2.1.6). Catalysed by acetolactate synthase I/II/III large subunit: FTO60_00830, FTO60_09135; acetolactate synthase I/III small subunit: ilvN (FTO60_09145).
Step 2: (S)-2-Acetolactate <=> 3-Hydroxy-3-methyl-2-oxobutanoic acid (R05071, EC 1.1.1.86). Catalysed by ketol-acid reductoisomerase: ilvC (FTO60_10760).
Step 3: 3-Hydroxy-3-methyl-2-oxobutanoic acid => (R)-2,3-Dihydroxy-3-methylbutanoate. (R)-2,3-Dihydroxy-3-methylbutanoate + NADP+ <=> 3-Hydroxy-3-methyl-2-oxobutanoic acid + NADPH + H+ (R04440, EC 1.1.1.86). Catalysed by ketol-acid reductoisomerase: ilvC.
  Alternative to steps 2-3: (S)-2-Acetolactate => (R)-2,3-Dihydroxy-3-methylbutanoate. (R)-2,3-Dihydroxy-3-methylbutanoate + NADP+ <=> (S)-2-Acetolactate + NADPH + H+ (R04439, EC 1.1.1.86). Catalysed by ketol-acid reductoisomerase: ilvC.
Step 4: (R)-2,3-Dihydroxy-3-methylbutanoate => 3-Methyl-2-oxobutanoic acid. (R)-2,3-Dihydroxy-3-methylbutanoate <=> 3-Methyl-2-oxobutanoic acid + H2O (R04441, EC 4.2.1.9). Catalysed by dihydroxy-acid dehydratase: ilvD (FTO60_00620).
Step 5: 3-Methyl-2-oxobutanoic acid <=> L-Valine. L-Valine + 2-Oxoglutarate <=> 3-Methyl-2-oxobutanoic acid + L-Glutamate (R01214, EC 2.6.1.42). Catalysed by branched-chain amino acid aminotransferase: FTO60_13600, FTO60_15655, FTO60_15990.
Step 6: New starting compound: 2-Oxobutanoate => (S)-2-Aceto-2-hydroxybutanoate. Pyruvate + 2-Oxobutanoate <=> (S)-2-Aceto-2-hydroxybutanoate + CO2 (R08648, EC 2.2.1.6). Catalysed by acetolactate synthase I/II/III large subunit: FTO60_00830, FTO60_09135; acetolactate synthase I/III small subunit: ilvN.
Step 7: (S)-2-Aceto-2-hydroxybutanoate <=> (R)-3-Hydroxy-3-methyl-2-oxopentanoate (R05069, EC 1.1.1.86). Catalysed by ketol-acid reductoisomerase: ilvC.
Step 8: (R)-3-Hydroxy-3-methyl-2-oxopentanoate => (R)-2,3-Dihydroxy-3-methylpentanoate. (R)-2,3-Dihydroxy-3-methylpentanoate + NADP+ <=> (R)-3-Hydroxy-3-methyl-2-oxopentanoate + NADPH + H+ (R05068, EC 1.1.1.86). Catalysed by ketol-acid reductoisomerase: ilvC.
Step 9: (R)-2,3-Dihydroxy-3-methylpentanoate => (S)-3-Methyl-2-oxopentanoic acid. (R)-2,3-Dihydroxy-3-methylpentanoate <=> (S)-3-Methyl-2-oxopentanoic acid + H2O (R05070, EC 4.2.1.9). Catalysed by dihydroxy-acid dehydratase: ilvD.
Step 10: (S)-3-Methyl-2-oxopentanoic acid <=> L-Isoleucine. L-Isoleucine + 2-Oxoglutarate <=> (S)-3-Methyl-2-oxopentanoic acid + L-Glutamate (R02199, EC 2.6.1.42). Catalysed by branched-chain amino acid aminotransferase: FTO60_13600, FTO60_15655, FTO60_15990.

## Citrate cycle, first carbon oxidation, oxaloacetate => 2-oxoglutarate (module M00010, complete in this genome)
Step 1: Oxaloacetate + Acetyl-CoA => Citrate. Citrate + CoA <=> Acetyl-CoA + H2O + Oxaloacetate (R00351, EC 2.3.3.1, 2.3.3.5). Catalysed by citrate synthase: FTO60_08465, FTO60_13810.
Step 2: Citrate => Isocitrate. Citrate <=> cis-Aconitate + H2O (R01325, EC 4.2.1.3). Catalysed by aconitate hydratase: acnA (FTO60_09540). Then: Isocitrate <=> cis-Aconitate + H2O (R01900, EC 4.2.1.3). Catalysed by aconitate hydratase: acnA. Alternatively: Citrate <=> Isocitrate (R01324, EC 4.2.1.3). Catalysed by aconitate hydratase: acnA.
Step 3: Isocitrate => 2-Oxoglutarate. Isocitrate + NADP+ <=> Oxalosuccinate + NADPH + H+ (R01899, EC 1.1.1.42). Catalysed by isocitrate dehydrogenase: FTO60_07020. Then: Oxalosuccinate <=> 2-Oxoglutarate + CO2 (R00268, EC 1.1.1.42). Catalysed by isocitrate dehydrogenase: FTO60_07020. Alternatively: Isocitrate + NADP+ <=> 2-Oxoglutarate + CO2 + NADPH + H+ (R00267, EC 1.1.1.42). Catalysed by isocitrate dehydrogenase: FTO60_07020.

## Ornithine biosynthesis, glutamate => ornithine (module M00028, complete in this genome)
Step 1: L-Glutamate => N-Acetyl-L-glutamate. Acetyl-CoA + L-Glutamate <=> CoA + N-Acetyl-L-glutamate (R00259, EC 2.3.1.1). Catalysed by glutamate N-acetyltransferase / amino-acid N-acetyltransferase: argJ (FTO60_15845); N-acetylglutamate synthase: FTO60_00660.
Step 2: N-Acetyl-L-glutamate => N-Acetyl-L-glutamate 5-phosphate. ATP + N-Acetyl-L-glutamate <=> ADP + N-Acetyl-L-glutamate 5-phosphate (R02649, EC 2.7.2.8). Catalysed by acetylglutamate kinase: argB (FTO60_01915).
Step 3: N-Acetyl-L-glutamate 5-phosphate => N-Acetyl-L-glutamate 5-semialdehyde. N-Acetyl-L-glutamate 5-semialdehyde + Orthophosphate + NADP+ <=> N-Acetyl-L-glutamate 5-phosphate + NADPH + H+ (R03443, EC 1.2.1.38). Catalysed by N-acetyl-gamma-glutamyl-phosphate reductase: FTO60_08510.
Step 4: N-Acetyl-L-glutamate 5-semialdehyde => N-Acetylornithine. N-Acetylornithine + 2-Oxoglutarate <=> N-Acetyl-L-glutamate 5-semialdehyde + L-Glutamate (R02283, EC 2.6.1.11). Catalysed by acetylornithine/N-succinyldiaminopimelate aminotransferase: FTO60_12780.
Step 5: N-Acetylornithine => L-Ornithine. N-Acetylornithine + H2O <=> Acetate + L-Ornithine (R00669, EC 3.5.1.16). Catalysed by acetylornithine deacetylase: argE (FTO60_13745). Alternatively: N-Acetylornithine + L-Glutamate <=> L-Ornithine + N-Acetyl-L-glutamate (R02282, EC 2.3.1.35). Catalysed by glutamate N-acetyltransferase / amino-acid N-acetyltransferase: argJ.

## Leucine biosynthesis, 2-oxoisovalerate => 2-oxoisocaproate (module M00432, complete in this genome)
Step 1: 3-Methyl-2-oxobutanoic acid + Acetyl-CoA => alpha-Isopropylmalate. alpha-Isopropylmalate + CoA <=> Acetyl-CoA + 3-Methyl-2-oxobutanoic acid + H2O (R01213, EC 2.3.3.13). Catalysed by 2-isopropylmalate synthase: FTO60_03300, FTO60_08150.
Step 2: alpha-Isopropylmalate => (2R,3S)-3-Isopropylmalate. alpha-Isopropylmalate <=> 2-Isopropylmaleate + H2O (R03968, EC 4.2.1.33). Catalysed by 3-isopropylmalate/(R)-2-methylmalate dehydratase large subunit: leuC (FTO60_00370); 3-isopropylmalate/(R)-2-methylmalate dehydratase small subunit: leuD (FTO60_00375). Then: (2R,3S)-3-Isopropylmalate <=> 2-Isopropylmaleate + H2O (R04001, EC 4.2.1.33). Catalysed by 3-isopropylmalate/(R)-2-methylmalate dehydratase large subunit: leuC; 3-isopropylmalate/(R)-2-methylmalate dehydratase small subunit: leuD.
Step 3: (2R,3S)-3-Isopropylmalate => 4-Methyl-2-oxopentanoate. (2R,3S)-3-Isopropylmalate + NAD+ <=> (2S)-2-Isopropyl-3-oxosuccinate + NADH + H+ (R04426, EC 1.1.1.85). Catalysed by 3-isopropylmalate dehydrogenase: leuB (FTO60_00400). Then: 4-Methyl-2-oxopentanoate + CO2 <=> (2S)-2-Isopropyl-3-oxosuccinate (R01652). Non-enzymatic.

## Isoleucine biosynthesis, pyruvate => 2-oxobutanoate (module M00535, partly present)
Step 1: Pyruvate => (R)-2-Methylmalate. Reaction R07399. No gene is listed for this step.
Step 2: (R)-2-Methylmalate => 2-Methylmaleate. (R)-2-Methylmalate <=> 2-Methylmaleate + H2O (R03896, EC 4.2.1.35). Catalysed by 3-isopropylmalate/(R)-2-methylmalate dehydratase large subunit: leuC; 3-isopropylmalate/(R)-2-methylmalate dehydratase small subunit: leuD.
Step 3: 2-Methylmaleate => D-erythro-3-Methylmalate. 2-Methylmaleate + H2O <=> D-erythro-3-Methylmalate (R03898, EC 4.2.1.35). Catalysed by 3-isopropylmalate/(R)-2-methylmalate dehydratase large subunit: leuC; 3-isopropylmalate/(R)-2-methylmalate dehydratase small subunit: leuD.
Step 4: D-erythro-3-Methylmalate => 2-Oxobutanoate. 2-Oxobutanoate + CO2 + NADH + H+ <=> D-erythro-3-Methylmalate + NAD+ (R00994, EC 1.1.1.85). Catalysed by 3-isopropylmalate dehydrogenase: leuB.

## Further reactions
  L-Aspartate => 4-Phospho-L-aspartate. ATP + L-Aspartate <=> ADP + 4-Phospho-L-aspartate (R00480, EC 2.7.2.4). Catalysed by aspartate kinase: FTO60_11860.
  4-Phospho-L-aspartate => L-Aspartate 4-semialdehyde. L-Aspartate 4-semialdehyde + Orthophosphate + NADP+ <=> 4-Phospho-L-aspartate + NADPH + H+ (R02291, EC 1.2.1.11). Catalysed by aspartate-semialdehyde dehydrogenase: FTO60_00470.
  Links 2-Oxoglutarate + L-Phenylalanine and L-Glutamate + Phenylpyruvate. L-Phenylalanine + 2-Oxoglutarate <=> Phenylpyruvate + L-Glutamate (R00694, EC 2.6.1.1). Catalysed by aspartate aminotransferase: FTO60_04690; aspartate aminotransferase: FTO60_00760.
  Links 2-Oxoglutarate + L-Tyrosine and L-Glutamate + 3-(4-Hydroxyphenyl)pyruvate. L-Tyrosine + 2-Oxoglutarate <=> 3-(4-Hydroxyphenyl)pyruvate + L-Glutamate (R00734, EC 2.6.1.1). Catalysed by aspartate aminotransferase: FTO60_04690; aspartate aminotransferase: FTO60_00760.
  2-Oxoglutarate => Succinyl-CoA. 2-Oxoglutarate + CoA + NAD+ <=> Succinyl-CoA + CO2 + NADH + H+ (R08549, EC 1.2.1.105). Catalysed by 2-oxoglutarate dehydrogenase E1 component: FTO60_02950; dihydrolipoyl dehydrogenase: lpdA (FTO60_02600), lpdA (FTO60_02930), lpdA (FTO60_08660); 2-oxoglutarate dehydrogenase E2 component (dihydrolipoamide succinyltransferase): odhB (FTO60_02945).
  2-Oxoadipate => Glutaryl-CoA. 2-Oxoadipate + CoA + NAD+ <=> Glutaryl-CoA + CO2 + NADH + H+ (R01933, EC 1.2.1.-). Catalysed by dihydrolipoyl dehydrogenase: lpdA; 2-oxoglutarate dehydrogenase E2 component (dihydrolipoamide succinyltransferase): odhB.
  Pyruvate => Acetyl-CoA. Pyruvate + CoA + NAD+ <=> Acetyl-CoA + CO2 + NADH + H+ (R00209, EC 1.2.1.104). Catalysed by pyruvate dehydrogenase E1 component subunit alpha: pdhA (FTO60_09250); pyruvate dehydrogenase E1 component subunit beta: FTO60_09255; dihydrolipoyl dehydrogenase: lpdA; pyruvate dehydrogenase E2 component (dihydrolipoyllysine-residue acetyltransferase): FTO60_06205, FTO60_09260.
  3-Methyl-2-oxobutanoic acid => 2-Methylpropanoyl-CoA. 3-Methyl-2-oxobutanoic acid + CoA + NAD+ <=> 2-Methylpropanoyl-CoA + CO2 + NADH + H+ (R01210, EC 1.2.1.25). Catalysed by dihydrolipoyl dehydrogenase: lpdA; 2-oxoisovalerate dehydrogenase E1 component: pdhA (FTO60_06210).
  2-Oxobutanoate <=> (S)-2-Aminobutanoate. (S)-2-Aminobutanoate + 2-Oxoglutarate <=> 2-Oxobutanoate + L-Glutamate (R10991, EC 2.6.1.42). Catalysed by branched-chain amino acid aminotransferase: FTO60_13600, FTO60_15655, FTO60_15990.
  (S)-3-Methyl-2-oxopentanoic acid => (S)-2-Methylbutanoyl-CoA. (S)-3-Methyl-2-oxopentanoic acid + CoA + NAD+ <=> (S)-2-Methylbutanoyl-CoA + CO2 + NADH + H+ (R03171, EC 1.2.1.25). Catalysed by dihydrolipoyl dehydrogenase: lpdA; 2-oxoisovalerate dehydrogenase E1 component: pdhA.
  Oxaloacetate <=> L-Aspartate. L-Aspartate + 2-Oxoglutarate <=> Oxaloacetate + L-Glutamate (R00355, EC 2.6.1.1). Catalysed by aspartate aminotransferase: FTO60_04690; aspartate aminotransferase: FTO60_00760.
  alpha-Isopropylmalate => (2R,3S)-3-Isopropylmalate. (2R,3S)-3-Isopropylmalate <=> alpha-Isopropylmalate (R10170, EC 4.2.1.33). Catalysed by 3-isopropylmalate/(R)-2-methylmalate dehydratase large subunit: leuC; 3-isopropylmalate/(R)-2-methylmalate dehydratase small subunit: leuD.
  (2R,3S)-3-Isopropylmalate => 4-Methyl-2-oxopentanoate. (2R,3S)-3-Isopropylmalate + NAD+ <=> 4-Methyl-2-oxopentanoate + CO2 + NADH + H+ (R10052, EC 1.1.1.85). Catalysed by 3-isopropylmalate dehydrogenase: leuB.
  4-Methyl-2-oxopentanoate <=> L-Leucine. L-Leucine + 2-Oxoglutarate <=> 4-Methyl-2-oxopentanoate + L-Glutamate (R01090, EC 2.6.1.42). Catalysed by branched-chain amino acid aminotransferase: FTO60_13600, FTO60_15655, FTO60_15990.
  4-Methyl-2-oxopentanoate => 3-Methylbutanoyl-CoA. 4-Methyl-2-oxopentanoate + CoA + NAD+ <=> 3-Methylbutanoyl-CoA + CO2 + NADH + H+ (R01651, EC 1.2.1.25). Catalysed by dihydrolipoyl dehydrogenase: lpdA; 2-oxoisovalerate dehydrogenase E1 component: pdhA.
  L-Alanine <=> Pyruvate. L-Alanine + Glyoxylate <=> Pyruvate + Glycine (R00369, EC 2.6.1.44). Catalysed by alanine-glyoxylate transaminase / serine-glyoxylate transaminase / serine-pyruvate transaminase: FTO60_11595, FTO60_12285.
  2-(2'-Methylthio)ethylmalic acid <=> 3-(2'-Methylthio)ethylmalic acid (R08620, EC 4.2.1.170). Catalysed by 3-isopropylmalate/(R)-2-methylmalate dehydratase large subunit: leuC.
  Links 2-Oxo-5-methylthiopentanoic acid and Homomethionine. 2-Oxo-5-methylthiopentanoic acid + L-Amino acid <=> Homomethionine + 2-Oxo acid (R08622, EC 2.6.1.-). Catalysed by branched-chain amino acid aminotransferase: FTO60_13600, FTO60_15655, FTO60_15990.
  2-(3'-Methylthio)propylmalic acid <=> 3-(3'-Methylthio)propylmalic acid (R08624, EC 4.2.1.170). Catalysed by 3-isopropylmalate/(R)-2-methylmalate dehydratase large subunit: leuC.
  Links 2-Oxo-6-methylthiohexanoic acid and Dihomomethionine. 2-Oxo-6-methylthiohexanoic acid + L-Amino acid <=> Dihomomethionine + 2-Oxo acid (R08626, EC 2.6.1.-). Catalysed by branched-chain amino acid aminotransferase: FTO60_13600, FTO60_15655, FTO60_15990.
  2-(4'-Methylthio)butylmalic acid <=> 3-(4'-Methylthio)butylmalic acid (R08628, EC 4.2.1.170). Catalysed by 3-isopropylmalate/(R)-2-methylmalate dehydratase large subunit: leuC.
  2-(5'-Methylthio)pentylmalic acid <=> 3-(5'-Methylthio)pentylmalic acid (R08634, EC 4.2.1.170). Catalysed by 3-isopropylmalate/(R)-2-methylmalate dehydratase large subunit: leuC.
  2-(6'-Methylthio)hexylmalic acid <=> 3-(6'-Methylthio)hexylmalic acid (R08641, EC 4.2.1.170). Catalysed by 3-isopropylmalate/(R)-2-methylmalate dehydratase large subunit: leuC.
  2-(7'-Methylthio)heptylmalic acid <=> 3-(7'-Methylthio)heptylmalic acid (R08645, EC 4.2.1.170). Catalysed by 3-isopropylmalate/(R)-2-methylmalate dehydratase large subunit: leuC.

## Modules complete in this genome
  Valine/isoleucine biosynthesis, pyruvate => valine / 2-oxobutanoate => isoleucine (M00019)
  Ornithine biosynthesis, glutamate => ornithine (M00028)
  Citrate cycle, first carbon oxidation, oxaloacetate => 2-oxoglutarate (M00010)
  Citrate cycle, second carbon oxidation, 2-oxoglutarate => oxaloacetate (M00011)
  Leucine biosynthesis, 2-oxoisovalerate => 2-oxoisocaproate (M00432)
  Pyruvate oxidation, pyruvate => acetyl-CoA (M00307)
